469616.30 (emmamglass/Bacterial_Pathogens_GENRE_Database), a genome-scale metabolic model of Fusobacterium mortiferum ATCC 9817: subsystems with one or two reactions
The model file names no subsystems; reactions are grouped by the subsystem or pathway that their identifiers have in BiGG, VMH, KEGG or MetaCyc, so a group may be only a fragment of its pathway.
Identifiers like fmo:C4N19_06785 are KEGG genes, often of other species, which seem to stand in for this genome's matching genes.

- 2,4-Diamino-6-nitrotoluene ⇌ 2,4-Diamino-6-hydroxylaminotoluene in the cytosol. rxn07824 (EC 1.12.99.6, 1.2.7.1, 1.2.99.2), encoded by fmo:C4N19_06785 or fmo:C4N19_06790 or mett:CIT01_07410 or fmo:C4N19_06795 or cthi:THC_0009 or fmo:C4N19_10975 or fmo:C4N19_06780.
Subsystem: Nitrotoluene degradation

- 2 S-Adenosyl-L-methionine + dTDP-3-amino-3,4,6-trideoxy-alpha-D-glucose → dTDP-alpha-D-desosamine + 2 S-Adenosyl-homocysteine + 2 H+ in the cytosol. S-Adenosyl-L-Methionine:Dtdp-3-Amino-3,4,6-Trideoxy-Alpha-D-Glucopyranose 3-N,N-Dimethyltransferase (EC 2.1.1.234), encoded by mcab:HXZ27_06155.
Subsystem: Polyketide sugar unit biosynthesis

- ribose-5-phosphate + Aminofructose 6-phosphate ⇌ Iminoerythrose 4-phosphate + Sedoheptulose7-phosphate in the cytosol. 1-deoxy-1-imino-D-erythrose 4-phosphate synthase (EC 2.2.1.1), encoded by fmo:C4N19_03755 or apv:Apar_0129 or fmo:C4N19_03750 or fmo:C4N19_05800 or fmo:C4N19_05795.
Subsystem: Biosynthesis of ansamycins

- D-fructose-6-phosphate + Glyceraldehyde3-phosphate ⇌ D-Erythrose4-phosphate + D-Xylulose5-phosphate in the cytosol. Transketolase, Putative (EC 2.2.1.1), encoded by fmo:C4N19_03755 or apv:Apar_0129 or fmo:C4N19_03750 or fmo:C4N19_05800 or fmo:C4N19_05795.
- Glycerone-phosphate + D-Erythrose4-phosphate ⇌ Sedoheptulose 1,7-bisphosphate in the cytosol. Sedoheptulose 1,7-Bisphosphate D-Glyceraldehyde-3-Phosphate-Lyase (EC 4.1.2.-, 4.1.2.13), encoded by fmo:C4N19_08125 or fmo:C4N19_11285 or fmo:C4N19_04460.
Subsystem: Carbon fixation in photosynthetic organisms

- D-Ribulose5-phosphate ⇌ D-Arabinose5-phosphate in the cytosol. D-Arabinose-5-Phosphate Aldose-Ketose-Isomerase (EC 5.3.1.13), encoded by poc:NCTC13071_01897 or fmo:C4N19_00950.
Subsystem: superpathway of (Kdo)2-lipid A biosynthesis

- 3-Hydroxybutanoyl-CoA + NADP ⇌ Acetoacetyl-CoA + NADPH + H+ in the cytosol. (S)-3-Hydroxybutanoyl-CoA:NADP+ oxidoreductase (EC 1.1.1.157, 1.1.1.36), encoded by fmo:C4N19_07620.
Subsystem: acetyl-CoA fermentation to butanoate II

- FMNH2 + NAD ⇌ FMN + NADH + H+ in the cytosol. FMNH2:NAD+ oxidoreductase (EC 1.5.1.-, 1.5.1.29, 1.5.1.39), encoded by dho:Dia5BBH33_16730 or psil:PMA3_18105 or acel:acsn021_01520.
- NADPH + FMN + H+ ⇌ NADP + FMNH2 in the cytosol. FMN reductase (EC 1.5.1.-, 1.5.1.29, 1.5.1.38), encoded by dho:Dia5BBH33_16730 or sscu:CEP64_10090 or acel:acsn021_01520.
Subsystem: Butirosin and neomycin biosynthesis

- 4,4'-Diaponeurosporenic acid → Glycosyl-4,4'-diaponeurosporenoate in the cytosol. 4,4'-diaponeurosporenoate glucosyltransferase (EC 2.4.1.-), encoded by psyh:D0S48_20360.
Subsystem: Carotenoid biosynthesis

- L-Ascorbate + Protein N-pros-phosphohistidine ⇌ L-Ascorbate 6-phosphate + Protein histidine in the cytosol. rxn07486 (EC 2.7.1.69), encoded by pih:UB51_09680 or fmo:C4N19_11305 or bcir:C2I06_15950 or fmo:C4N19_05785 or fmo:C4N19_11295 or fmo:C4N19_11300 or ocn:CUC15_17000 or sga:GALLO_2114 or fmo:C4N19_05790 or fmo:C4N19_05780.
- H2O + L-Ascorbate 6-phosphate ⇌ 3-keto-L-gulonate-6-phosphate in the cytosol. L-ascorbate 6-phosphate lactonase (EC 3.1.1.-), encoded by obj:EIO64_08655.
Subsystem: Ascorbate and aldarate metabolism

- H2O + Trehalose 6-phosphate ⇌ beta-D-Glucose + beta-D-Glucose 6-phosphate in the cytosol. R06113 (EC 3.2.1.122, 3.2.1.93), encoded by fmo:C4N19_05745 or elp:P12B_c3817 or fmo:C4N19_02535 or fmo:C4N19_12965 or fmo:C4N19_03910 or fmo:C4N19_02505.
Subsystem: trehalose degradation I (low osmolarity)

- DMAPP + tRNA ⇌ tRNA containing 6-isopentenyladenosine + PPi in the cytosol. delta2-isopentenyl-diphosphate:tRNA isopentenyltransferase (EC 2.5.1.75), encoded by fmo:C4N19_04225.
Subsystem: Zeatin biosynthesis

- H2O + H+ + 5-Methylthioadenosine ⇌ 5'-Deoxy-5'-methylthioinosine + NH3 in the cytosol. S-Methyl-5'-Thioadenosine Amidohydrolase (EC 3.5.4.31), encoded by barc:AOA65_0527 or meb:Abm4_0014 or fmo:C4N19_05990.
Subsystem: S-methyl-5'-thioadenosine degradation III

- GDP-mannose + Dolichyl phosphate + H+ ⇌ Dolichyl phosphate D-mannose + GDP in the cytosol. GDPmannose:dolichyl-phosphate O-beta-D-mannosyltransferase (EC 2.4.1.83), encoded by pjd:Pjdr2_5488 or rca:Rcas_3970.
Subsystem: N-Glycan biosynthesis

- Estrone 3-sulfate + H2O → Estrone + Sulfate + H+ in the cytosol. Estrone 3-sulfate sulfohydrolase (EC 3.1.6.1, 3.1.6.2), encoded by fmo:C4N19_13235 or paej:H70737_17455 or nen:NCHU2750_53620 or brx:BH708_16510 or vir:X953_15095.
Subsystem: Steroid hormone biosynthesis

- Long-chain acyl-CoA + 2 NADPH + 2 H+ ⇌ 1-Alcohol + 2 NADP + CoA in the cytosol. long-chain-primary-alcohol:NADP+ oxidoreductase (CoA-acylating) (EC 1.2.1.-), encoded by brv:CFK39_06035.
Subsystem: Cutin, suberine and wax biosynthesis

- Alkanesulfonate + O2 + FMNH2 ⇌ RCHO + H2O + FMN + Sulfite in the cytosol. alkanesulfonate, reduced-FMN:oxygen oxidoreductase (EC 1.14.14.5), encoded by pam:PANA_1376.
- H2O + 3-phosphoadenylylsulfate → Phosphate + APS in the cytosol. 3'-Phospho-5'-Adenylyl Sulfate 3'-Phosphohydrolase (EC 3.1.3.7), encoded by fmo:C4N19_06830.
Subsystem: Sulfur metabolism

- Ornithine ⇌ D-Ornithine in the cytosol. Ornithine Racemase (EC 5.1.1.10, 5.1.1.12, 5.1.1.9), encoded by cfm:BJL90_14545.
Subsystem: D-Arginine and D-ornithine metabolism

- Acrylyl-CoA + FADH2 → FAD + Propionyl-CoA in the cytosol. Propanoyl-Coa:(Acceptor) 2,3-Oxidoreductase (EC 1.3.99.3), encoded by psyt:DSAG12_01122.
- H+ + Malonyl-CoA → CO2 + Acetyl-CoA in the cytosol. Malonyl-CoA Decarboxylase (EC 4.1.1.9), encoded by sme:SMa0151.
Subsystem: beta-Alanine metabolism

- ATP + Dephospho-CoA ⇌ 2'-(5''-triphosphoribosyl)-3'-dephospho-CoA + Adenine in the cytosol. Atp:3'-Dephospho-Coa 5-Triphosphoribosyltransferase (EC 2.4.2.52, 2.7.8.25), encoded by auh:AWM75_07060 or fmo:C4N19_05590.
Subsystem: citrate lyase activation

- L-Malate ⇌ Fumarate + H2O in the cytosol. Fumarate Hydratase (EC 4.2.1.2), encoded by fmo:C4N19_08290 or fmo:C4N19_08295.
- Q + Succinate ⇌ QH2 + Fumarate in the cytosol. Complex_II (EC 1.3.5.1), encoded by cts:Ctha_1260 or bpb:bpr_III063 or fmo:C4N19_08500 or aoe:Clos_2710 or fva:FV113G1_13610 or caba:SBC2_75270 or dau:Daud_1249 or cpaf:C6V80_06020 or bcir:C2I06_14410.
Subsystem: Citrate cycle (TCA cycle)

- Ribose ⇌ beta-D-Ribofuranose in the cytosol. D-Ribose Pyranase (EC 5.-.-.-, 5.4.99.-, 5.4.99.62), encoded by fmo:C4N19_02175.
Subsystem: ribose phosphorylation

- L-Alanine ⇌ D-Alanine in the cytosol. ALAR (EC 5.1.1.1), encoded by fmo:C4N19_12305 or rrs:RoseRS_2559.
- ATP + 2 D-Alanine → ADP + Phosphate + H+ + Ala-Ala in the cytosol. ALAALAr (EC 6.3.2.4), encoded by fmo:C4N19_02365 or elm:ELI_4118.
Subsystem: D-Alanine metabolism

- 5-Hydroxyferuloyl-CoA + S-Adenosyl-L-methionine ⇌ Sinapoyl-CoA + S-Adenosyl-homocysteine + H+ in the cytosol. S-Adenosyl-L-Methionine:Caffeoyl-Coa 3-O-Methyltransferase (EC 2.1.1.104), encoded by fnu:FN0314.
- beta-D-Glucosyl-2-coumarinate + H2O ⇌ 2-Coumarinate + beta-D-Glucose in the cytosol. Beta-D-Glucosyl-2-Coumarinate Glucohydrolase (EC 3.2.1.21), encoded by now:GBF35_11770 or salh:HMF8227_00894.
Subsystem: Phenylpropanoid biosynthesis

- Molybdopterin + ATP ⇌ 5'-O-{[({[(5aR,8R,9aR)-2-amino-4-oxo-6-sulfanyl-7-sulfido-3,5,5a,8,9a,10-hexahydro-4H-pyrano[3,2-g]pteridin-8-yl]methoxy}phosphinato)oxy]phosphinato}adenosine + PPi in the cytosol. ATP:molybdopterin adenylyltransferase (EC 2.7.7.75), encoded by fva:FV113G1_20830 or toc:Toce_0276.
- Molybdate + 5'-O-{[({[(5aR,8R,9aR)-2-amino-4-oxo-6-sulfanyl-7-sulfido-3,5,5a,8,9a,10-hexahydro-4H-pyrano[3,2-g]pteridin-8-yl]methoxy}phosphinato)oxy]phosphinato}adenosine + H+ ⇌ Mo-molybdopterin + H2O + AMP in the cytosol. Adenylyl-Molybdopterin:Molybdate Molybdate Transferase (Amp-Forming) (EC 2.10.1.1), encoded by aai:AARI_04680 or iva:Isova_2221 or dsa:Desal_3184 or fmo:C4N19_10995.
Subsystem: molybdenum cofactor biosynthesis

- 3-Hydroxy-3-(4-methylpent-3-en-1-yl)glutaryl-CoA ⇌ 7-Methyl-3-oxo-6-octenoyl-CoA + Acetate in the cytosol. 3-Hydroxy-3-(4-Methylpent-3-En-1-Yl)Glutaryl-Coa Acetate-Lyase (7-Methyl-3-Oxooct-6-Enoyl-Coa-Forming) (EC 4.1.3.26, 4.1.3.4), encoded by fmo:C4N19_11185.
Subsystem: Geraniol degradation

- HMG-CoA → Acetoacetate + Acetyl-CoA in the cytosol. Hydroxymethylglutaryl Coenzyme A Lyase (EC 4.1.3.4), encoded by fmo:C4N19_11185.
Subsystem: Synthesis and degradation of ketone bodies

- Chloroacetic acid + H2O ⇌ Cl- + H+ + Glycolate in the cytosol. Chloroacetic acid halidohydrolase (EC 3.8.1.2, 3.8.1.3), encoded by fmo:C4N19_09650.
Subsystem: Chlorocyclohexane and chlorobenzene degradation

- CMP-KDO + kdo2-lipid iva ⇌ Kdo3-lipid IVA + CMP + H+ in the cytosol. Cmp-3-Deoxy-D-Manno-Oct-2-Ulosonate:(Kdo)2-Lipid Iva 3-Deoxy-D-Manno-Oct-2-Ulosonate Transferase [(2->8) Glycosidic Bond-Forming] (EC 2.4.99.14), encoded by hhl:Halha_2401 or goy:GLS_c20980 or aar:Acear_2170 or hor:Hore_18890.
Subsystem: Kdo transfer to lipid IVA III (Chlamydia)

- phosphoribulosylformimino-AICAR-phosphate + L-Glutamine → D-erythro-imidazol-glycerol-phosphate + L-Glutamate + H+ + AICAR in the cytosol. GLUTAMIDOTRANS-RXN (EC 2.4.2.-, 4.1.3.-, 4.3.2.10), encoded by acit:HPK19_09085 or rsy:RSUY_05230.
- L-histidinol-phosphate + H2O → L-Histidinol + Phosphate in the cytosol. HISTIDPHOS-RXN (EC 3.1.3.15), encoded by kpf:IX53_07900 or fmo:C4N19_11715 or fmo:C4N19_09115.
Subsystem: Histidine metabolism

- N-Cyclohexylformamide + H+ ⇌ Cyclohexyl isocyanide + H2O in the cytosol. N-cyclohexylformamide hydro-lyase (EC 4.2.1.103), encoded by smul:SMUL_0876.
- 2-Oxepanone + H2O → 6-Hydroxyhexanoate + H+ in the cytosol. epsilon-Caprolactone lactonohydrolase (EC 3.1.1.-, 3.1.1.17), encoded by lmoi:VV02_08280.
Subsystem: Caprolactam degradation

- Succinyl-CoA + L-Malate ⇌ Malyl-CoA + Succinate in the cytosol. Succinyl-Coa:Malate Coa-Transferase (EC 2.8.3.-, 2.8.3.22), encoded by cag:Cagg_1330.
- NAD + Succinate ⇌ NADH + H+ + Fumarate in the cytosol. Nadh-Dependent Fumarate Reductase (EC 1.3.1.6), encoded by aae:aq_835.
Subsystem: Carbon fixation pathways in prokaryotes

- 3-Ketolactose + H2O ⇌ 3-Keto-beta-D-galactose + beta-D-Glucose in the cytosol. 3-Ketolactose Hydrolase (EC 3.2.1.23), encoded by psn:Pedsa_3402 or lrs:PX52LOC_03356 or fmo:C4N19_03960.
Subsystem: lactose degradation II

- FMN + (S)-4-Hydroxymandelate ⇌ FMNH2 + 4-Hydroxybenzoylformate in the cytosol. rxn04482, encoded by fva:FV113G1_10750.
Subsystem: Biosynthesis of vancomycin group antibiotics

- Glycerone + Phosphoenolpyruvate → Pyruvate + Glycerone-phosphate in the cytosol. Phosphoenolpyruvate:glycerone phosphotransferase (EC 2.7.1.121), encoded by rfs:C1I64_08745 or sen:SACE_6246.
Subsystem: glycerol degradation V

- Penam + H2O ⇌ Penicilloic acid + H+ in the cytosol. Penicillin hydrolase (EC 3.5.2.6), encoded by fmo:C4N19_09590.
- Cephalosporin C + H2O ⇌ Deacetylcephalosporin C + Acetate + H+ in the cytosol. Cephalosporin-C acetylhdrolase (EC 3.1.1.41), encoded by dth:DICTH_1987.
Subsystem: Penicillin and cephalosporin biosynthesis

- DPG + H2O ⇌ Phosphate + 2-Phospho-D-glycerate in the cytosol. Mipp1 (EC 3.1.3.80), encoded by fmo:C4N19_07540.
Subsystem: Rapoport-Luebering glycolytic shunt

- Acetyl-CoA + Butyryl-CoA ⇌ 3-Oxohexanoyl-CoA + CoA in the cytosol. Acetyl-Coa C-Acyltransferase, Putative / 3-Ketoacyl-Coa Thiolase, Putative (EC 2.3.1.16, 2.3.1.9), encoded by fmo:C4N19_07610.
Subsystem: Fatty acid elongation

- (2-Naphthyl)methanol + NAD ⇌ 2-Naphthaldehyde + NADH + H+ in the cytosol. Alcohol:Nad+ Oxidoreductase (EC 1.1.1.1), encoded by fmo:C4N19_05825 or fmo:C4N19_05355.
- 1-Naphthalenemethanol + NAD ⇌ 1-Naphthaldehyde + NADH + H+ in the cytosol. 1-Hydroxymethylnaphthalene:Nad+ Oxidoreductase (EC 1.1.1.1), encoded by fmo:C4N19_05825 or fmo:C4N19_05355.
Subsystem: Naphthalene degradation

- 1,2-Dihydronaphthalene-1,2-diol + NADP → 1,2-Naphthalenediol + NADPH + H+ in the cytosol. 1,2-Dihydronaphthalene-1,2-diol dehydrogenase (EC 1.3.1.20), encoded by pkb:B4V02_20495.
Subsystem: Metabolism of xenobiotics by cytochrome P450

- 3-Oxostearoyl-CoA + NADPH + H+ ⇌ 3-Hydroxystearoyl-CoA + NADP in the cytosol. rxn07573 (EC 1.1.1.-), encoded by pnl:PNK_1870 or fmo:C4N19_09225.
Subsystem: Biosynthesis of unsaturated fatty acids

- Plasmenylethanolamine + H2O ⇌ 2-Acyl-1-(1-alkenyl)-sn-glycero-3-phosphate + H+ + Aminoethanol in the cytosol. R07385 (EC 3.1.4.4), encoded by fsi:Flexsi_0525.
Subsystem: Ether lipid metabolism

- O-Acetyl-L-serine + Selenide ⇌ Selenocysteine + Acetate in the cytosol. O3-Acetyl-L-serine acetate-lyase (adding hydrogen sulfide) (EC 2.5.1.47), encoded by fmo:C4N19_07680.
Subsystem: superpathway of seleno-compound metabolism

- H+ + H2CO3 ⇌ H2O + CO2 in the cytosol. Carbonic acid hydro-lyase (EC 4.2.1.1), encoded by fmo:C4N19_08335.
Subsystem: cyanate degradation

- ADP + H+ → ATP + PAN in the cytosol. type III pantothenate kinase (EC 2.7.1.33), no gene assigned.
Subsystem: superpathway of coenzyme A biosynthesis III (mammals)

- 11 NADPH + S-Adenosyl-L-methionine + Acetyl-CoA + 18 H+ + 8 Malonyl-CoA → Dihydromonacolin L + 6 H2O + 11 NADP + 9 CoA + 8 CO2 + S-Adenosyl-homocysteine in the cytosol. Acyl-Coa:Malonyl-Coa C-Acyltransferase (Decarboxylating, Oxoacyl- And Enoyl-Reducing, Thioester-Hydrolysing) (EC 2.3.1.161), no gene assigned.
Subsystem: lovastatin biosynthesis

- 2 Fe2+ [extracellular] ⇌ 2 Fe2+ [cytosol]. RXN-9458.ce, no gene assigned.
Subsystem: iron reduction and absorption

- L-Cysteine ⇌ H2S + (2R)-2-azaniumyl-4-{[(2R)-2-azaniumyl-2-carboxylatoethyl]sulfanyl}butanoate in the cytosol. rxn45238_c, no gene assigned.
Subsystem: hydrogen sulfide biosynthesis II (mammalian)

- L-Glutamine + ribose-5-phosphate + Glyceraldehyde3-phosphate → 3 H2O + Phosphate + Pyridoxal phosphate + L-Glutamate + H+ in the cytosol. Pyridoxal 5'-Phosphate Synthase (Glutamine Hydrolyzing) (EC 4.3.3.6), no gene assigned.
Subsystem: pyridoxal 5'-phosphate biosynthesis II

- L-Alanine → Pyruvate + L-Phenylalanine in the cytosol. rxn48224_c, no gene assigned.
Subsystem: L-phenylalanine degradation III

- Glycerol-3-phosphate + strcoa ⇌ 1-octadecanoyl-sn-glycerol 3-phosphate + CoA in the cytosol. Rxnqt-4383.R (EC 2.3.1.15), no gene assigned.
Subsystem: superpathway of phospholipid biosynthesis I (bacteria)

- Glycerol-3-phosphate + Stearoyl-[acyl-carrier protein] ⇌ ACP + 1-octadecanoyl-sn-glycerol 3-phosphate in the cytosol. glycerol-3-phosphate acyltransferase (C18:0), no gene assigned.
Subsystem: oleate biosynthesis III (cyanobacteria)

- Phosphate → Phosphoenolpyruvate + 3-phosphoshikimate in the cytosol. rxn44480_c (EC 2.5.1.19), no gene assigned.
Subsystem: superpathway of chorismate metabolism

- Pyruvate + L-Aspartate4-semialdehyde → 2 H2O + H+ + Dihydrodipicolinate in the cytosol. Dihydrodipicolinic Acid Synthase (EC 4.2.1.52), no gene assigned.
Subsystem: L-lysine biosynthesis I

- L-Alanine → Pyruvate + L-Tyrosine in the cytosol. rxn45449_c, no gene assigned.
Subsystem: L-tyrosine degradation III

- D-Glucose [extracellular] + H+ [extracellular] ⇌ D-Glucose [cytosol] + H+ [cytosol]. D-glucose transport in via proton symport, no gene assigned.
Subsystem: 1,3-propanediol biosynthesis (engineered)

- 2 NO ⇌ O2 + N2 in the cytosol. R09996, no gene assigned.
Subsystem: nitrite-dependent anaerobic methane oxidation